One subsystem of Path2Models BMID000000141789, a genome-scale metabolic model of Helicobacter pylori (strain HPAG1): 16 reactions and 9 genes.
The model assigns no subsystems; reactions are grouped by the KEGG pathway of their KEGG reaction, so a group may be only a fragment of its pathway. Arrows are two-way because the pipeline did not curate directions.

1. 5,10-methylenetetrahydrofolate,NADPH:dUMP C-methyltransferase, EC 2.1.1.148
   H(+) + (6R)-5,10-methylenetetrahydrofolate + dUMP + NADPH <-> dTMP + NADP(+) + (6S)-5,6,7,8-tetrahydrofolate  (intracellular)
   Genes: HPAG1_1383 or MetaCyc_GH1F_1420_MONOMER

2. 5,10-Methylenetetrahydrofolate:dUMP C-methyltransferase, EC 2.1.1.45
   (6R)-5,10-methylenetetrahydrofolate + dUMP <-> dTMP + dihydrofolate(2-)  (intracellular)

3. 5,6,7,8-tetrahydrofolate:NADP+ oxidoreductase, EC 1.5.1.3
   H(+) + dihydrofolate(2-) + NADPH <-> NADP(+) + (6S)-5,6,7,8-tetrahydrofolate  (intracellular)

4. 5,10-methylenetetrahydrofolate:NADP+ oxidoreductase, EC 1.5.1.5
   (6R)-5,10-methylenetetrahydrofolate + NADP(+) <-> (6R)-5,10-methenyltetrahydrofolate + NADPH  (intracellular)
   Genes: HPAG1_0556 or MetaCyc_GH1F_566_MONOMER

5. 5,10-Methenyltetrahydrofolate 5-hydrolase (decyclizing), EC 3.5.4.9, 6.3.4.3
   H2O + (6R)-5,10-methenyltetrahydrofolate <-> H(+) + 10-formyltetrahydrofolate(2-)  (intracellular)
   Genes: HPAG1_0556 or MetaCyc_GH1F_566_MONOMER

6. 10-Formyltetrahydrofolate amidohydrolase, EC 3.5.1.10
   H2O + 10-formyltetrahydrofolate(2-) <-> H(+) + formate + (6S)-5,6,7,8-tetrahydrofolate  (intracellular)
   Genes: HPAG1_1360 or MetaCyc_GH1F_1396_MONOMER

7. Formate:tetrahydrofolate ligase (ADP-forming), EC 3.5.4.9, 6.3.4.3
   ATP + formate + (6S)-5,6,7,8-tetrahydrofolate <-> 10-formyltetrahydrofolate(2-) + ADP + phosphate  (intracellular)

8. 10-Formyltetrahydrofolate:L-methionyl-tRNA N-formyltransferase, EC 2.1.2.9
   (6S)-5,6,7,8-tetrahydrofolate + N-formylmethionyl-tRNA(fMet) <-> 10-formyltetrahydrofolate(2-) + Met-tRNA(Met)  (intracellular)
   Genes: HPAG1_1079

9. 5,10-Methylenetetrahydrofolate:glycine hydroxymethyltransferase, EC 2.1.2.1
   (6R)-5,10-methylenetetrahydrofolate + H2O + glycine <-> L-serine + (6S)-5,6,7,8-tetrahydrofolate  (intracellular)
   Genes: HPAG1_0180 or MetaCyc_GH1F_187_MONOMER

10. 5,10-Methylenetetrahydrofolate:D-alanine 2-hydroxymethyltransferase, EC 2.1.2.7
   D-alanine zwitterion + (6R)-5,10-methylenetetrahydrofolate + H2O <-> 2-methylserine zwitterion + (6S)-5,6,7,8-tetrahydrofolate  (intracellular)
   Genes: HPAG1_0180

11. S-aminomethyldihydrolipoylprotein:(6S)-tetrahydrofolate aminomethyltransferase (ammonia-forming), EC 2.1.2.10
   NH4(+) + dihydrolipoylprotein + (6R)-5,10-methylenetetrahydrofolate <-> (6S)-5,6,7,8-tetrahydrofolate + S(8)-aminomethyldihydrolipoylprotein  (intracellular)
   Genes: HPAG1_0180

12. Trimethylsulfonium:tetrahydrofolate N-methyltransferase, EC 2.1.1.19
   H(+) + 5-methyltetrahydrofolate(2-) + dimethyl sulfide <-> trimethylsulfonium + (6S)-5,6,7,8-tetrahydrofolate  (intracellular)

13. 5-Methyltetrahydrofolate:L-homocysteine S-methyltransferase, EC 2.1.1.13, 2.1.1.14
   L-methionine zwitterion + (6S)-5,6,7,8-tetrahydrofolate <-> homocysteine zwitterion + 5-methyltetrahydrofolate(2-)  (intracellular)

14. 5-methyltetrahydrofolate:NAD+ oxidoreductase, EC 1.5.1.20
   H(+) + NADH(2-) + (6R)-5,10-methylenetetrahydrofolate <-> 5-methyltetrahydrofolate(2-) + NAD(+)  (intracellular)

15. 5-methyltetrahydrofolate:ferredoxin oxidoreductase, EC 1.5.7.1
   2 H(+) + 2 reduced ferredoxin + (6R)-5,10-methylenetetrahydrofolate <-> 2 oxidized ferredoxin + 5-methyltetrahydrofolate(2-)  (intracellular)

16. 5,10-methylenetetrahydrofolate:NAD+ oxidoreductase, EC 1.5.1.15, 1.5.1.5
   (6R)-5,10-methylenetetrahydrofolate + NAD(+) <-> NADH(2-) + (6R)-5,10-methenyltetrahydrofolate  (intracellular)
   Genes: HPAG1_0556 or MetaCyc_GH1F_566_MONOMER

Subsystem: One carbon pool by folate